AGORA2 Capnocytophaga sp oral taxon 338 str F0234: Vitamin B12 metabolism
Organism: Capnocytophaga sp oral taxon 338 str F0234
7 reactions and 2 genes.

- ATP + Cobinamide + H+ <=> Adenosyl cobinamide + triphosphate(5-) in the cytosol. Cobinamide adenyltransferase (EC 2.5.1.17), no gene assigned.
- Adenosyl cobinamide + ATP => Adenosyl cobinamide phosphate + ADP + H+ in the cytosol. Adenosyl cobinamide kinase (EC 2.7.1.156), no gene assigned.
- Adenosyl cobinamide phosphate + GTP + H+ => Adenosine-GDP-cobinamide + Diphosphate in the cytosol. Adenosyl cobinamide phosphate guanyltransferase (EC 2.7.1.156), no gene assigned.
- Adenosine-GDP-cobinamide + N1-(alpha-D-ribosyl)-5,6-dimethylbenzimidazole => Adenosylcobalamin + GMP + H+ in the cytosol. Adenosylcobalamin 5-phosphate synthase (EC 3.1.3.73), no gene assigned.
- 2 S-Adenosyl-L-methionine + Coproporphyrinogen III => 2 CO2 + 2 5-Deoxyadenosine + 2 L-methionine + Protoporphyrinogen IX in the cytosol. Oxygen Independent coproporphyrinogen-III oxidase (EC 1.3.99.22), encoded by HMPREF9071_RS00605.
- N1-(5-Phospho-alpha-D-ribosyl)-5,6-dimethylbenzimidazole + H2O => phosphate + N1-(alpha-D-ribosyl)-5,6-dimethylbenzimidazole in the cytosol. alpha-ribazole 5-phosphate phosphatase (EC 3.1.3.-), no gene assigned.
- Fe2+ + sirohydrochlorin => 3 H+ + Siroheme in the cytosol. sirohydrochlorin ferrochelatase (EC 2.1.1.107, 1.3.1.76, 4.99.1.4), encoded by HMPREF9071_RS07080.

Genes: HMPREF9071_RS00605, HMPREF9071_RS07080